One subsystem of AGORA2 Escherichia coli KTE100, a genome-scale metabolic model of Escherichia coli KTE100, version 2.01: 6 reactions and 11 genes.

reaction | equation | compartment | EC | gene rule | PMID
GTP:alpha-D-glucose-1-phosphate guanylyltransferase | D-Glucose 1-phosphate + GTP + H+ -> GDP-glucose + Diphosphate | cytosol | - | WP_000011594.1 or A1WK_RS16070 | -
CDP-3,6-dideoxy-D-glucose 2-epimerase | CDP-3,6-dideoxy-D-glucose <-> CDP-3,6-dideoxy-D-mannose | cytosol | - | A1WK_RS00780 or WP_001411839.1 | -
ADP:glucose-1-phosphate adenylyltransferase | ADP + D-Glucose 1-phosphate + H+ <-> ADP alpha-D-glucoside(2-) + phosphate | cytosol | - | WP_001090361.1 | -
Glucose-1-Phosphate Thymidylyltransferase | dTTP + D-Glucose 1-phosphate + H+ -> dTDP-glucose(2-) + Diphosphate | cytosol | 2.7.7.24 | A1WK_RS00765 or A1WK_RS0124705 | -
DTDPglucose 4, 6-Dehydratase | dTDP-glucose(2-) -> dTDP-4-dehydro-6-deoxy-alpha-D-glucose(2-) + H2O | cytosol | 4.2.1.46 | A1WK_RS00770 or WP_001226588.1 | -
ATP:D-ribose-5-phosphate 1-phosphotransferase | ATP + alpha-D-Ribose 5-phosphate <-> ADP + H+ + D-Ribose 1,5-bisphosphate | cytosol | - | WP_000068078.1 or A1WK_RS14575 | -

Genes: WP_000011594.1, A1WK_RS16070, A1WK_RS00780, WP_001411839.1, WP_001090361.1, A1WK_RS00765, A1WK_RS0124705, WP_000068078.1, A1WK_RS14575, A1WK_RS00770, WP_001226588.1

Subsystem: Nucleotide sugar metabolism